One subsystem of rc_C_griseus (natJimenez/eukaryo_methods), a genome-scale metabolic model of an organism or community that the file does not name: 19 reactions and 22 genes.
The model file names no subsystems; reactions are grouped by the subsystem or pathway that their identifiers have in BiGG, VMH, KEGG or MetaCyc, so a group may be only a fragment of its pathway.

1. L-lysine-alpha-ketoglutarate reductase;lysine-ketoglutarate reductase, EC 1.5.1.8
   2-oxoglutarate + L-lysine + NADPH + H+ -> NADP+ + L-saccharopine + H2O  (system)
   Genes: EGW06535.1

2. saccharopine dehydrogenase, EC 1.5.1.9
   NAD+ + L-saccharopine + H2O -> (S)-2-amino-6-oxohexanoate + L-glutamate + NADH + H+  (system)
   Genes: EGW06535.1

3. alpha-aminoadipic semialdehyde dehydrogenase, EC 1.2.1.31
   (S)-2-amino-6-oxohexanoate + NAD-P-OR-NOP + H2O -> L-2-aminoadipate + NADH-P-OR-NOP + 2 H+  (system)
   Genes: EGV92911.1 or EGW14282.1

4. ALLYSINE-DEHYDROG-RXN, EC 1.2.1.31
   (S)-2-amino-6-oxohexanoate + NAD+ + H2O <-> L-2-aminoadipate + NADH + 2 H+  (system)
   Genes: EGV92911.1

5. Delta1-piperideine-2-carboxylate reductase;ketimine reductase, EC 1.5.1.1
   1-piperideine-2-carboxylate + NADH-P-OR-NOP + 2 H+ -> L-pipecolate + NAD-P-OR-NOP  (system)
   Genes: EGW07613.1

6. L-pipecolate oxidase, EC 1.5.3.7
   L-pipecolate + oxygen -> 1-piperideine 6-carboxylate + hydrogen peroxide + H+  (system)
   Genes: EGW14985.1

7. RXN-13609, EC 4.2.3.134
   (5R)-5-phosphooxy-L-lysine + H2O <-> (S)-2-amino-6-oxohexanoate + ammonium + phosphate  (system)
   Genes: EGW10447.1 or EGW03038.1
   Evidence: PMID 4412716, 22241472

8. epsilon-N-trimethyllysine hydroxylase;trimethyllysine dioxygenase, EC 1.14.11.8
   2-oxoglutarate + N6,N6,N6-trimethyl-L-lysine + oxygen -> 3-hydroxy-N6,N6,N6-trimethyl-L-lysine + CO2 + succinate  (system)
   Genes: EGV92112.1

9. [procollagen]-L-lysine,2-oxoglutarate:oxygen oxidoreductase (5-hydroxylating), EC 1.14.11.4
   2-oxoglutarate + Protein lysine + oxygen <-> Procollagen 5-hydroxy-L-lysine + CO2 + succinate  (system)
   Genes: EGW12963.1 or EGW10258.1 or EGW01863.1

10. procollagen galactosyltransferase, EC 2.4.1.50
   UDP-alpha-D-galactose + PROCOLLAGEN-5-HYDROXY-L-LYSINE -> PROCOLLAGEN-5-GALACTOSYLOXY-L-LYSINE + H+ + UDP  (system)
   Genes: EGV97474.1 or EGW00178.1 or EGW08696.1

11. gamma-trimethylaminobutyraldehyde dehydrogenase;4-trimethylaminobutyraldehyde dehydrogenase, EC 1.2.1.47
   4-trimethylammoniobutanal + NAD+ + H2O -> gamma-butyrobetaine + NADH + 2 H+  (system)
   Genes: EGV92923.1

12. glutaryl-CoA dehydrogenase, EC 1.3.8.6
   ETF-Oxidized + glutaryl-CoA + 2 H+ -> CO2 + crotonyl-CoA + ETF-Reduced  (system)
   Genes: EGW00611.1

13. GLUTARATE-SEMIALDEHYDE-DEHYDROGENASE-RXN, EC 1.2.1.20
   glutarate semialdehyde + NAD+ + H2O -> glutarate + NADH + 2 H+  (system)
   Genes: EGV94313.1

14. HYDROXYLYSINE-KINASE-RXN, EC 2.7.1.81
   5-HYDROXY-L-LYSINE + GTP <-> (5R)-5-phosphooxy-L-lysine + GDP + H+  (system)
   Genes: EGW03753.1

15. 2-Oxoadipate:lipoamde 2-oxidoreductase(decarboxylating and acceptor-succinylating), EC 1.2.4.2
   2-oxoadipate + Enzyme N6-(lipoyl)lysine <-> [Dihydrolipoyllysine-residue succinyltransferase] S-glutaryldihydrolipoyllysine + CO2  (system)
   Genes: EGW08634.1 or EGV95425.1

16. Glutaryl-CoA:dihydrolipoamide S-succinyltransferase, EC 2.3.1.61
   Enzyme N6-(dihydrolipoyl)lysine + glutaryl-CoA <-> [Dihydrolipoyllysine-residue succinyltransferase] S-glutaryldihydrolipoyllysine + CoA  (system)
   Genes: EGW02787.1 or EGW03280.1

17. R03875, EC 2.1.1.59, 2.1.1.60, 2.1.1.354, 2.1.1.355
   Protein lysine + S-adenosyl-L-methionine <-> S-adenosyl-L-homocysteine + Protein N6-methyl-L-lysine  (system)

18. S-adenosyl-L-methionine:cytochrome-c-L-lysine N6-methyltransferase, EC 2.1.1.59, 2.1.1.60, 2.1.1.354, 2.1.1.355
   Protein N6-methyl-L-lysine + S-adenosyl-L-methionine <-> S-adenosyl-L-homocysteine + Protein N6,N6-dimethyl-L-lysine  (system)

19. S-adenosyl-L-methionine:cytochrome-c-L-lysine N6-methyltransferase, EC 2.1.1.59, 2.1.1.60, 2.1.1.354, 2.1.1.355
   Protein N6,N6-dimethyl-L-lysine + S-adenosyl-L-methionine <-> S-adenosyl-L-homocysteine + Protein N6,N6,N6-trimethyl-L-lysine  (system)

Genes: EGW06535.1, EGV92112.1, EGW14985.1, EGV97474.1, EGW00178.1, EGW08696.1, EGV92911.1, EGW14282.1, EGV92923.1, EGW07613.1, EGW00611.1, EGV94313.1, EGW03753.1, EGW10447.1, EGW03038.1, EGW08634.1, EGV95425.1, EGW02787.1, EGW03280.1, EGW12963.1, EGW10258.1, EGW01863.1

Subsystem: Lysine degradation